Pathway: Vitamin B6 metabolism - Bacillus subtilis subsp. subtilis BAB-1
KEGG pathway bsy00750
Organism: Bacillus subtilis subsp. subtilis BAB-1 (Prokaryotes > Bacteria > Bacilli > Bacillus)
The steps and any description are KEGG's general ones. This genome's genes are matched to them by orthology.
Class: Metabolism > Metabolism of cofactors and vitamins

## Reactions
* 2-Oxo-3-hydroxy-4-phosphobutanoate <=> O-Phospho-4-hydroxy-L-threonine. O-Phospho-4-hydroxy-L-threonine + 2-Oxoglutarate <=> 2-Oxo-3-hydroxy-4-phosphobutanoate + L-Glutamate (R05085, EC 2.6.1.52). Catalysed by phosphoserine aminotransferase: I653_05055.
* D-Ribose 5-phosphate + D-Glyceraldehyde 3-phosphate + L-Glutamine => Pyridoxal phosphate. D-Ribose 5-phosphate + D-Glyceraldehyde 3-phosphate + L-Glutamine <=> Pyridoxal phosphate + L-Glutamate + 3 H2O + Orthophosphate (R10089, EC 4.3.3.6). Catalysed by pyridoxal 5'-phosphate synthase pdxS subunit: I653_00055; pyridoxal 5'-phosphate synthase pdxT subunit: I653_00060.
* O-Phospho-4-hydroxy-L-threonine => 4-Hydroxy-L-threonine. O-Phospho-4-hydroxy-L-threonine + H2O <=> 4-Hydroxy-L-threonine + Orthophosphate (R05086, EC 4.2.3.1). Catalysed by threonine synthase: I653_15540.
* Pyridoxal => Pyridoxal phosphate. ATP + Pyridoxal <=> ADP + Pyridoxal phosphate (R00174, EC 2.7.1.35). Catalysed by pyridoxine kinase: I653_18640.
* Pyridoxine => Pyridoxine phosphate. ATP + Pyridoxine <=> ADP + Pyridoxine phosphate (R01909, EC 2.7.1.35). Catalysed by pyridoxine kinase: I653_18640.
* Pyridoxamine => Pyridoxamine phosphate. ATP + Pyridoxamine <=> ADP + Pyridoxamine phosphate (R02493, EC 2.7.1.35). Catalysed by pyridoxine kinase: I653_18640.

## Modules complete in this genome
* Pyridoxal phosphate biosynthesis, R5P + glyceraldehyde-3P + glutamine => pyridoxal-P (M00916)
